Metabolic pathways - Hydrogenophaga sp. RAC07 (part 4 of 9)
KEGG pathway hyr01100
Organism: Hydrogenophaga sp. RAC07 (Prokaryotes > Bacteria > Betaproteobacteria > Hydrogenophaga)
Derived from the reference map by orthology, which does not show that the pathway is active here.
Only part of this genome's gene assignments is listed here.

Lipoic acid biosynthesis, plants and bacteria, octanoyl-ACP => dihydrolipoyl-E2/H (module M00881, complete in this genome):
3) From the substrate of step 1: Octanoyl-[acp] <=> [Glycine cleavage system H]-N6-octanoyl-L-lysine. Octanoyl-[acp] + Glycine cleavage system H <=> [Glycine cleavage system H]-N6-octanoyl-L-lysine + Acyl-carrier protein (R12428, EC 2.3.1.181). Catalysed by lipoyl(octanoyl) transferase: lipB.
4) [Glycine cleavage system H]-N6-octanoyl-L-lysine <=> Dihydrolipoylprotein. [Glycine cleavage system H]-N6-octanoyl-L-lysine + [Fe-S] cluster scaffold protein carrying a [4Fe-4S]2+ cluster + 2 S-Adenosyl-L-methionine + 2 Reduced [2Fe-2S] ferredoxin + 8 H+ <=> Dihydrolipoylprotein + [Fe-S] cluster scaffold protein + 2 Hydrogen sulfide + 4 Fe2+ + 2 L-Methionine + 2 5'-Deoxyadenosine + 2 Oxidized [2Fe-2S] ferredoxin (R12424, EC 2.8.1.8). Catalysed by lipoyl synthase: lipA.

UDP-L-FucNAc biosynthesis, UDP-GlcNAc => UDP-L-FucNAc (module M00923, complete in this genome):
1) UDP-N-acetyl-alpha-D-glucosamine <=> UDP-2-acetamido-2,6-dideoxy-beta-L-arabino-hexos-4-ulose. UDP-N-acetyl-alpha-D-glucosamine <=> UDP-2-acetamido-2,6-dideoxy-beta-L-arabino-hexos-4-ulose + H2O (R09697, EC 4.2.1.115). Catalysed by UDP-N-acetylglucosamine 4,6-dehydratase: BSY239_4261.
2) UDP-2-acetamido-2,6-dideoxy-beta-L-arabino-hexos-4-ulose <=> UDP-2-acetamido-2,6-dideoxy-beta-L-lyxo-4-hexulose (R12553, EC 1.1.1.367). Catalysed by UDP-2-acetamido-2,6-beta-L-arabino-hexul-4-ose reductase: BSY239_4260.
3) UDP-2-acetamido-2,6-dideoxy-beta-L-lyxo-4-hexulose <=> UDP-2-acetamido-2,6-dideoxy-beta-L-talose. UDP-2-acetamido-2,6-dideoxy-beta-L-lyxo-4-hexulose + NADPH + H+ <=> UDP-2-acetamido-2,6-dideoxy-beta-L-talose + NADP+ (R12552, EC 1.1.1.367). Catalysed by UDP-2-acetamido-2,6-beta-L-arabino-hexul-4-ose reductase: BSY239_4260.
4) UDP-2-acetamido-2,6-dideoxy-beta-L-talose <=> UDP-N-acetyl-beta-L-fucosamine (R10676, EC 5.1.3.28). Catalysed by UDP-N-acetyl-L-fucosamine synthase: BSY239_4259.

Guanine ribonucleotide degradation, GMP => Urate (module M00959, complete in this genome):
1) GMP <=> Guanosine. GMP + H2O <=> Guanosine + Orthophosphate (R01227, EC 3.1.3.5). Catalysed by 5'-nucleotidase: BSY239_3159; 5'/3'-nucleotidase: surE.
2) Guanosine <=> Guanine. Guanosine + Orthophosphate <=> Guanine + alpha-D-Ribose 1-phosphate (R02147, EC 2.4.2.1). Catalysed by purine-nucleoside/S-methyl-5'-thioadenosine phosphorylase / adenosine deaminase: BSY239_1484; purine/pyrimidine-nucleoside phosphorylase: BSY239_2613.
3) Guanine <=> Xanthine. Guanine + H2O <=> Xanthine + Ammonia (R01676, EC 3.5.4.3). Catalysed by guanine deaminase: guaD (BSY239_766).
4) Xanthine <=> Urate. Reaction R02103 (xdhA, xdhB), as in step 7 of module M00958.

Serine biosynthesis, glycerate-3P => serine (module M00020, complete in this genome):
1) 3-Phospho-D-glycerate <=> 3-Phosphonooxypyruvate. 3-Phospho-D-glycerate + NAD+ <=> 3-Phosphonooxypyruvate + NADH + H+ (R01513, EC 1.1.1.95). Catalysed by D-3-phosphoglycerate dehydrogenase / 2-oxoglutarate reductase: BSY239_1827, BSY239_3297.
2) 3-Phosphonooxypyruvate <=> O-Phospho-L-serine. O-Phospho-L-serine + 2-Oxoglutarate <=> 3-Phosphonooxypyruvate + L-Glutamate (R04173, EC 2.6.1.52). Catalysed by phosphoserine aminotransferase: serC (BSY239_1121).
3) O-Phospho-L-serine <=> L-Serine. O-Phospho-L-serine + H2O <=> L-Serine + Orthophosphate (R00582, EC 3.1.3.3). Catalysed by phosphoserine phosphatase: serB (BSY239_1976).

Phenylalanine biosynthesis, chorismate => phenylpyruvate => phenylalanine (module M00024, complete in this genome):
1) Chorismate <=> Prephenate (R01715, EC 5.4.99.5). Catalysed by chorismate mutase / prephenate dehydratase: pheA (BSY239_1120).
2) Prephenate <=> Phenylpyruvate. Prephenate <=> Phenylpyruvate + H2O + CO2 (R01373, EC 4.2.1.51). Catalysed by chorismate mutase / prephenate dehydratase: pheA.
3) Phenylpyruvate <=> L-Phenylalanine. L-Phenylalanine + 2-Oxoglutarate <=> Phenylpyruvate + L-Glutamate (R00694, EC 2.6.1.57, 2.6.1.9). Catalysed by histidinol-phosphate aminotransferase: BSY239_2009, hisC; aromatic-amino-acid transaminase: BSY239_1505.

Tyrosine biosynthesis, chorismate => HPP => tyrosine (module M00025, complete in this genome):
1) Chorismate <=> Prephenate. Reaction R01715 (pheA), as in step 1 of module M00024.
2) Prephenate <=> 3-(4-Hydroxyphenyl)pyruvate. Prephenate + NAD+ <=> 3-(4-Hydroxyphenyl)pyruvate + CO2 + NADH + H+ (R01728, EC 1.3.1.12). Catalysed by prephenate dehydrogenase: BSY239_1119.
3) 3-(4-Hydroxyphenyl)pyruvate <=> L-Tyrosine. L-Tyrosine + 2-Oxoglutarate <=> 3-(4-Hydroxyphenyl)pyruvate + L-Glutamate (R00734, EC 2.6.1.57, 2.6.1.9). Catalysed by histidinol-phosphate aminotransferase: BSY239_2009, hisC; aromatic-amino-acid transaminase: BSY239_1505.

Proline biosynthesis, glutamate => proline (module M00015, complete in this genome):
1) L-Glutamate <=> L-Glutamyl 5-phosphate. ATP + L-Glutamate <=> ADP + L-Glutamyl 5-phosphate (R00239, EC 2.7.2.11). Catalysed by glutamate 5-kinase: proB (BSY239_3043).
2) L-Glutamyl 5-phosphate <=> L-Glutamate 5-semialdehyde. L-Glutamate 5-semialdehyde + Orthophosphate + NADP+ <=> L-Glutamyl 5-phosphate + NADPH + H+ (R03313, EC 1.2.1.41). Catalysed by glutamate-5-semialdehyde dehydrogenase: proA (BSY239_4004).
3) L-Glutamate 5-semialdehyde <=> (S)-1-Pyrroline-5-carboxylate. L-Glutamate 5-semialdehyde <=> (S)-1-Pyrroline-5-carboxylate + H2O (R03314). Non-enzymatic.
4) (S)-1-Pyrroline-5-carboxylate <=> L-Proline. L-Proline + NADP+ <=> (S)-1-Pyrroline-5-carboxylate + NADPH + H+ (R01251, EC 1.5.1.2). Catalysed by pyrroline-5-carboxylate reductase: proC (BSY239_157).

Assimilatory nitrate reduction, nitrate => ammonia (module M00531, complete in this genome):
1) Nitrate <=> Nitrite. Nitrite + Acceptor + H2O <=> Nitrate + Reduced acceptor (R00798, EC 1.7.99.-). Catalysed by nitrate reductase / nitrite oxidoreductase, alpha subunit: BSY239_3897; nitrate reductase / nitrite oxidoreductase, beta subunit: narH (BSY239_3896); assimilatory nitrate reductase catalytic subunit: BSY239_2299; nitrate reductase gamma subunit: narI (BSY239_3894).
2) Nitrite <=> Ammonia. Ammonia + 3 NAD+ + 2 H2O <=> Nitrite + 3 NADH + 3 H+ (R00787, EC 1.7.1.4). Catalysed by nitrite reductase [NAD(P)H] small subunit: nirD (BSY239_2298); nitrite reductase [NAD(P)H] large subunit: nirB (BSY239_2297). Alternatively: Ammonia + 3 NADP+ + 2 H2O <=> Nitrite + 3 NADPH + 3 H+ (R00789, EC 1.7.1.4). Catalysed by nitrite reductase [NAD(P)H] small subunit: nirD; nitrite reductase [NAD(P)H] large subunit: nirB.

Phthalate degradation, phthalate => protocatechuate (module M00623, complete in this genome):
1) Phthalate <=> cis-4,5-Dihydroxycyclohexa-1(6),2-diene-1,2-dicarboxylate. Phthalate + Oxygen + NADH + H+ <=> cis-4,5-Dihydroxycyclohexa-1(6),2-diene-1,2-dicarboxylate + NAD+ (R03630, EC 1.14.12.7). Catalysed by phthalate 4,5-dioxygenase: BSY239_1474, BSY239_2699, BSY239_3345, BSY239_3465; phthalate 4,5-dioxygenase reductase component: ophA1 (BSY239_3461).
2) cis-4,5-Dihydroxycyclohexa-1(6),2-diene-1,2-dicarboxylate <=> 4,5-Dihydroxyphthalate. cis-4,5-Dihydroxycyclohexa-1(6),2-diene-1,2-dicarboxylate + NAD+ <=> 4,5-Dihydroxyphthalate + NADH + H+ (R05275, EC 1.3.1.64). Catalysed by phthalate 4,5-cis-dihydrodiol dehydrogenase: BSY239_3462.
3) 4,5-Dihydroxyphthalate <=> 3,4-Dihydroxybenzoate. 4,5-Dihydroxyphthalate <=> 3,4-Dihydroxybenzoate + CO2 (R01635, EC 4.1.1.55). Catalysed by 4,5-dihydroxyphthalate decarboxylase: BSY239_3463.

Phosphatidylcholine (PC) biosynthesis, PE => PC (module M00091, complete in this genome):
1) Phosphatidylethanolamine <=> Phosphatidyl-N-methylethanolamine. S-Adenosyl-L-methionine + Phosphatidylethanolamine <=> S-Adenosyl-L-homocysteine + Phosphatidyl-N-methylethanolamine (R02056, EC 2.1.1.17). Catalysed by phosphatidylethanolamine/phosphatidyl-N-methylethanolamine N-methyltransferase: BSY239_1497, BSY239_2868.
2) Phosphatidyl-N-methylethanolamine <=> Phosphatidyl-N-dimethylethanolamine. S-Adenosyl-L-methionine + Phosphatidyl-N-methylethanolamine <=> S-Adenosyl-L-homocysteine + Phosphatidyl-N-dimethylethanolamine (R03424, EC 2.1.1.71). Catalysed by phosphatidylethanolamine/phosphatidyl-N-methylethanolamine N-methyltransferase: BSY239_1497, BSY239_2868.
3) Phosphatidyl-N-dimethylethanolamine <=> Phosphatidylcholine. S-Adenosyl-L-methionine + Phosphatidyl-N-dimethylethanolamine <=> S-Adenosyl-L-homocysteine + Phosphatidylcholine (R01320, EC 2.1.1.71). Catalysed by phosphatidylethanolamine/phosphatidyl-N-methylethanolamine N-methyltransferase: BSY239_1497, BSY239_2868.

Phosphatidylethanolamine (PE) biosynthesis, PA => PS => PE (module M00093, complete in this genome):
1) Phosphatidate <=> CDP-diacylglycerol. CTP + Phosphatidate <=> Diphosphate + CDP-diacylglycerol (R01799, EC 2.7.7.41). Catalysed by phosphatidate cytidylyltransferase: BSY239_1949, BSY239_414.
2) CDP-diacylglycerol <=> Phosphatidylserine. CDP-diacylglycerol + L-Serine <=> CMP + Phosphatidylserine (R01800, EC 2.7.8.8). Catalysed by CDP-diacylglycerol---serine O-phosphatidyltransferase: pssA (BSY239_1625), pssA (BSY239_3310).
3) Phosphatidylserine <=> Phosphatidylethanolamine. Phosphatidylserine <=> Phosphatidylethanolamine + CO2 (R02055, EC 4.1.1.65). Catalysed by phosphatidylserine decarboxylase: psd (BSY239_262), psd (BSY239_876).

Arginine biosynthesis, ornithine => arginine (module M00844, complete in this genome):
1) Carbamoyl phosphate + L-Ornithine <=> L-Citrulline. Carbamoyl phosphate + L-Ornithine <=> Orthophosphate + L-Citrulline (R01398, EC 2.1.3.3). Catalysed by ornithine carbamoyltransferase: argF (BSY239_2439).
2) L-Citrulline + L-Aspartate <=> N-(L-Arginino)succinate. ATP + L-Citrulline + L-Aspartate <=> AMP + Diphosphate + N-(L-Arginino)succinate (R01954, EC 6.3.4.5). Catalysed by argininosuccinate synthase: argG (BSY239_2614).
3) N-(L-Arginino)succinate <=> L-Arginine + Fumarate. N-(L-Arginino)succinate <=> Fumarate + L-Arginine (R01086, EC 4.3.2.1). Catalysed by argininosuccinate lyase: argH (BSY239_532).

UDP-QuiNAc biosynthesis, UDP-GlcNAc => UDP-QuiNAc (module M01009, complete in this genome):
1) UDP-N-acetyl-alpha-D-glucosamine <=> UDP-2-acetamido-4-dehydro-2,6-dideoxyglucose. UDP-N-acetyl-alpha-D-glucosamine <=> UDP-2-acetamido-4-dehydro-2,6-dideoxyglucose + H2O (R10266, EC 4.2.1.135). Catalysed by UDP-N-acetylglucosamine 4,6-dehydratase: BSY239_4255.
2) UDP-2-acetamido-4-dehydro-2,6-dideoxyglucose <=> UDP-2-acetamido-2,6-dideoxy-alpha-D-glucose. UDP-2-acetamido-4-dehydro-2,6-dideoxyglucose + NADPH + H+ <=> UDP-2-acetamido-2,6-dideoxy-alpha-D-glucose + NADP+ (R12556, EC 1.1.1.426). Catalysed by UDP-N-acetyl-alpha-D-quinovosamine dehydrogenase: BSY239_4257. Alternatively: UDP-2-acetamido-4-dehydro-2,6-dideoxyglucose + NADH + H+ <=> UDP-2-acetamido-2,6-dideoxy-alpha-D-glucose + NAD+ (R12760, EC 1.1.1.426). Catalysed by UDP-N-acetyl-alpha-D-quinovosamine dehydrogenase: BSY239_4257.

GDP-Man biosynthesis, Fru-6P => GDP-Man (module M01000, complete in this genome):
1) D-Fructose 6-phosphate <=> D-Mannose 6-phosphate. D-Mannose 6-phosphate <=> D-Fructose 6-phosphate (R00772, EC 5.3.1.8). Catalysed by mannose-1-phosphate guanylyltransferase / mannose-6-phosphate isomerase: BSY239_2534.
2) D-Mannose 6-phosphate <=> D-Mannose 1-phosphate (R01818, EC 5.4.2.8). Catalysed by phosphomannomutase: BSY239_2570.
3) D-Mannose 1-phosphate <=> GDP-mannose. GTP + D-Mannose 1-phosphate <=> Diphosphate + GDP-mannose (R00885, EC 2.7.7.13). Catalysed by mannose-1-phosphate guanylyltransferase / mannose-6-phosphate isomerase: BSY239_2534.

Cysteine biosynthesis, serine => cysteine (module M00021, complete in this genome):
1) L-Serine <=> O-Acetyl-L-serine. L-Serine + Acetyl-CoA <=> O-Acetyl-L-serine + CoA (R00586, EC 2.3.1.30). Catalysed by serine O-acetyltransferase: cysE (BSY239_2311).
2) O-Acetyl-L-serine + Hydrogen sulfide <=> L-Cysteine. O-Acetyl-L-serine + Hydrogen sulfide <=> L-Cysteine + Acetate (R00897, EC 2.5.1.47). Catalysed by cysteine synthase: cysK (BSY239_1667).

Glutathione biosynthesis, glutamate => glutathione (module M00118, complete in this genome):
1) L-Glutamate <=> gamma-L-Glutamyl-L-cysteine. ATP + L-Glutamate + L-Cysteine <=> ADP + Orthophosphate + gamma-L-Glutamyl-L-cysteine (R00894, EC 6.3.2.2). Catalysed by glutamate---cysteine ligase: gshA (BSY239_2372), gshA (BSY239_4002); glutamate---cysteine ligase / carboxylate-amine ligase: BSY239_258.
2) gamma-L-Glutamyl-L-cysteine <=> Glutathione. ATP + gamma-L-Glutamyl-L-cysteine + Glycine <=> ADP + Orthophosphate + Glutathione (R00497, EC 6.3.2.3). Catalysed by glutathione synthase: gshB (BSY239_3940).

Proline degradation, proline => glutamate (module M00970, complete in this genome):
1) L-Proline <=> (S)-1-Pyrroline-5-carboxylate. L-Proline + Quinone <=> (S)-1-Pyrroline-5-carboxylate + Hydroquinone (R01253, EC 1.5.5.2). Catalysed by RHH-type transcriptional regulator, proline utilization regulon repressor / proline dehydrogenase / delta 1-pyrroline-5-carboxylate dehydrogenase: putA (BSY239_77).
2) (S)-1-Pyrroline-5-carboxylate <=> L-Glutamate 5-semialdehyde. L-Glutamate 5-semialdehyde <=> (S)-1-Pyrroline-5-carboxylate + H2O (R03314). Non-enzymatic.
3) L-Glutamate 5-semialdehyde <=> L-Glutamate. L-Glutamate 5-semialdehyde + NADP+ + H2O <=> L-Glutamate + NADPH + H+ (R13148, EC 1.2.1.88). Catalysed by RHH-type transcriptional regulator, proline utilization regulon repressor / proline dehydrogenase / delta 1-pyrroline-5-carboxylate dehydrogenase: putA.

GDP-L-Fuc biosynthesis, GDP-Man => GDP-L-Fuc (module M01016, complete in this genome):
1) GDP-mannose <=> GDP-4-dehydro-6-deoxy-D-mannose. GDP-mannose <=> GDP-4-dehydro-6-deoxy-D-mannose + H2O (R00888, EC 4.2.1.47). Catalysed by GDPmannose 4,6-dehydratase: gmd (BSY239_4235).
2) GDP-4-dehydro-6-deoxy-D-mannose <=> GDP-L-fucose. GDP-L-fucose + NADP+ <=> GDP-4-dehydro-6-deoxy-D-mannose + NADPH + H+ (R05692, EC 1.1.1.271). Catalysed by GDP-L-fucose synthase: BSY239_4236.

UDP-GlcA/GalA biosynthesis, UDP-Glc => UDP-GlcA => UDP-GalA (module M00999, complete in this genome):
1) UDP-glucose <=> UDP-glucuronate. UDP-glucose + H2O + 2 NAD+ <=> UDP-glucuronate + 2 NADH + 2 H+ (R00286, EC 1.1.1.22). Catalysed by UDPglucose 6-dehydrogenase: BSY239_1533.
2) UDP-glucuronate <=> UDP-D-galacturonate (R01385, EC 5.1.3.6). Catalysed by UDP-glucuronate 4-epimerase: BSY239_711.

Pentose phosphate pathway (Pentose phosphate cycle) (module M00004, partly present):
1) beta-D-Glucose 6-phosphate <=> D-Glucono-1,5-lactone 6-phosphate. Reaction R02736 (zwf), as in step 1 of module M00008. Alternatively: beta-D-Glucose 6-phosphate + NAD+ <=> D-Glucono-1,5-lactone 6-phosphate + NADH + H+ (R10907, EC 1.1.1.363). Catalysed by glucose-6-phosphate 1-dehydrogenase: zwf.
2) D-Glucono-1,5-lactone 6-phosphate <=> 6-Phospho-D-gluconate. Reaction R02035 (BSY239_1013), as in step 2 of module M00008.
3) 6-Phospho-D-gluconate <=> D-Ribulose 5-phosphate. Reaction R01528 or R10221.
4) D-Ribulose 5-phosphate <=> D-Xylulose 5-phosphate. Reaction R01529 (rpe), as in step 13 of module M00165.
5) From the product of step 3: D-Ribulose 5-phosphate <=> D-Ribose 5-phosphate. Reaction R01056 (rpiA), as in step 12 of module M00165.
6) D-Ribose 5-phosphate + D-Xylulose 5-phosphate <=> Sedoheptulose 7-phosphate + D-Glyceraldehyde 3-phosphate. Reaction R01641 (BSY239_3381, BSY239_3382, tkt), as in step 11 of module M00165.
7) Sedoheptulose 7-phosphate + D-Glyceraldehyde 3-phosphate <=> D-Erythrose 4-phosphate + D-Fructose 6-phosphate. Reaction R08575 (tal), as in step 9 of module M00165.
8) D-Erythrose 4-phosphate + D-Xylulose 5-phosphate <=> D-Fructose 6-phosphate + D-Glyceraldehyde 3-phosphate. Reaction R01067 (BSY239_3381, BSY239_3382, tkt), as in step 7 of module M00165.
9) D-Fructose 6-phosphate <=> alpha-D-Glucose 6-phosphate. Reaction R13199 (BSY239_1010), as in step 2 of module M00001.
10) alpha-D-Glucose 6-phosphate <=> beta-D-Glucose 6-phosphate (R02739, EC 5.3.1.9). Catalysed by glucose-6-phosphate isomerase: BSY239_1010.

Photorespiration (module M00532, partly present):
1) D-Ribulose 1,5-bisphosphate <=> 2-Phosphoglycolate + 3-Phospho-D-glycerate. D-Ribulose 1,5-bisphosphate + Oxygen <=> 3-Phospho-D-glycerate + 2-Phosphoglycolate (R03140, EC 4.1.1.39). Catalysed by ribulose-bisphosphate carboxylase large chain: BSY239_776; ribulose-bisphosphate carboxylase small chain: cbxSC.
2) 2-Phosphoglycolate <=> Glycolate. 2-Phosphoglycolate + H2O <=> Glycolate + Orthophosphate (R01334, EC 3.1.3.18). Catalysed by phosphoglycolate phosphatase: BSY239_2538, gph (BSY239_3719), gph (BSY239_825).
3) Glycolate + Oxygen <=> Glyoxylate + Hydrogen peroxide (R00475, EC 1.1.3.15). Catalysed by glycolate dehydrogenase FAD-linked subunit: BSY239_84; glycolate dehydrogenase FAD-binding subunit: BSY239_3858; glycolate dehydrogenase iron-sulfur subunit: BSY239_3859.
4) Hydrogen peroxide => Oxygen. 2 Hydrogen peroxide <=> Oxygen + 2 H2O (R00009, EC 1.11.1.6). Catalysed by catalase: BSY239_1080, srpA (BSY239_1880), BSY239_3326, BSY239_805.
5) From the product of step 3: Glyoxylate + L-Glutamate <=> 2-Oxoglutarate + Glycine. Glycine + 2-Oxoglutarate <=> Glyoxylate + L-Glutamate (R00372, EC 2.6.1.44, 2.6.1.-). Catalysed by alanine-glyoxylate transaminase / serine-glyoxylate transaminase / serine-pyruvate transaminase: BSY239_1193; 2-aminoadipate transaminase: BSY239_3670.
* Alternative to step 5: Glyoxylate <=> Glycine. L-Alanine + Glyoxylate <=> Pyruvate + Glycine (R00369, EC 2.6.1.44, 2.6.1.-). Catalysed by alanine-glyoxylate transaminase / serine-glyoxylate transaminase / serine-pyruvate transaminase: BSY239_1193; 2-aminoadipate transaminase: BSY239_3670.
6) Glycine <=> L-Serine. 5,10-Methylenetetrahydrofolate + Glycine + H2O <=> Tetrahydrofolate + L-Serine (R00945, EC 2.1.2.1). Catalysed by glycine hydroxymethyltransferase: BSY239_1225.
7) L-Serine + Glyoxylate <=> Hydroxypyruvate + Glycine (R00588, EC 2.6.1.45). Catalysed by alanine-glyoxylate transaminase / serine-glyoxylate transaminase / serine-pyruvate transaminase: BSY239_1193.
8) Hydroxypyruvate <=> D-Glycerate. D-Glycerate + NAD+ <=> Hydroxypyruvate + NADH + H+ (R01388, EC 1.1.1.81). Catalysed by glyoxylate/hydroxypyruvate/2-ketogluconate reductase: BSY239_2199; glyoxylate/hydroxypyruvate reductase: BSY239_3615. Alternatively: D-Glycerate + NADP+ <=> Hydroxypyruvate + NADPH + H+ (R01392, EC 1.1.1.79, 1.1.1.81). Catalysed by glyoxylate/hydroxypyruvate/2-ketogluconate reductase: BSY239_2199; glyoxylate/hydroxypyruvate reductase: BSY239_3615.
9) D-Glycerate <=> 3-Phospho-D-glycerate. Reaction R01514.
10) From the product of step 7: Glycine <=> Ammonia. Reaction R01221 (gcvP, lpdA, gcvT, gcvH), as in step 4 of module M00621.

KDO2-lipid A biosynthesis, Raetz pathway, LpxL-LpxM type (module M00060, partly present):
1) UDP-N-acetyl-alpha-D-glucosamine <=> UDP-3-O-(3-hydroxytetradecanoyl)-N-acetylglucosamine. (3R)-3-Hydroxytetradecanoyl-[acyl-carrier protein] + UDP-N-acetyl-alpha-D-glucosamine <=> Acyl-carrier protein + UDP-3-O-(3-hydroxytetradecanoyl)-N-acetylglucosamine (R04567, EC 2.3.1.129). Catalysed by UDP-N-acetylglucosamine acyltransferase: lpxA (BSY239_1942).
2) UDP-3-O-(3-hydroxytetradecanoyl)-N-acetylglucosamine <=> UDP-3-O-(3-hydroxytetradecanoyl)-D-glucosamine. UDP-3-O-(3-hydroxytetradecanoyl)-N-acetylglucosamine + H2O <=> UDP-3-O-(3-hydroxytetradecanoyl)-D-glucosamine + Acetate (R04587, EC 3.5.1.108). Catalysed by UDP-3-O-[3-hydroxymyristoyl] N-acetylglucosamine deacetylase: lpxC (BSY239_410).
3) UDP-3-O-(3-hydroxytetradecanoyl)-D-glucosamine <=> UDP-2,3-bis(3-hydroxytetradecanoyl)glucosamine. UDP-3-O-(3-hydroxytetradecanoyl)-D-glucosamine + (3R)-3-Hydroxytetradecanoyl-[acyl-carrier protein] <=> UDP-2,3-bis(3-hydroxytetradecanoyl)glucosamine + Acyl-carrier protein (R04550, EC 2.3.1.191). Catalysed by UDP-3-O-[3-hydroxymyristoyl] glucosamine N-acyltransferase: lpxD (BSY239_1944).
4) UDP-2,3-bis(3-hydroxytetradecanoyl)glucosamine <=> Lipid X. UDP-2,3-bis(3-hydroxytetradecanoyl)glucosamine + H2O <=> UMP + Lipid X (R04549, EC 3.6.1.54). Catalysed by UDP-2,3-diacylglucosamine hydrolase: lpxH (BSY239_1230).
5) UDP-2,3-bis(3-hydroxytetradecanoyl)glucosamine + Lipid X <=> Lipid A disaccharide. UDP-2,3-bis(3-hydroxytetradecanoyl)glucosamine + Lipid X <=> UDP + Lipid A disaccharide (R04606, EC 2.4.1.182). Catalysed by lipid-A-disaccharide synthase: lpxB (BSY239_1941).
6) Lipid A disaccharide <=> 2,3,2'3'-Tetrakis(3-hydroxytetradecanoyl)-D-glucosaminyl-1,6-beta-D-glucosamine 1,4'-bisphosphate. ATP + Lipid A disaccharide <=> ADP + 2,3,2'3'-Tetrakis(3-hydroxytetradecanoyl)-D-glucosaminyl-1,6-beta-D-glucosamine 1,4'-bisphosphate (R04657, EC 2.7.1.130). Catalysed by tetraacyldisaccharide 4'-kinase: lpxK (BSY239_1818).
7) 2,3,2'3'-Tetrakis(3-hydroxytetradecanoyl)-D-glucosaminyl-1,6-beta-D-glucosamine 1,4'-bisphosphate <=> 3-Deoxy-D-manno-octulosonyl-lipid IV(A). 2,3,2'3'-Tetrakis(3-hydroxytetradecanoyl)-D-glucosaminyl-1,6-beta-D-glucosamine 1,4'-bisphosphate + CMP-3-deoxy-D-manno-octulosonate <=> 3-Deoxy-D-manno-octulosonyl-lipid IV(A) + CMP (R04658, EC 2.4.99.12). Catalysed by 3-deoxy-D-manno-octulosonic-acid transferase: BSY239_2568, BSY239_2569.
8) 3-Deoxy-D-manno-octulosonyl-lipid IV(A) <=> KDO2-lipid IVA. 3-Deoxy-D-manno-octulosonyl-lipid IV(A) + CMP-3-deoxy-D-manno-octulosonate <=> KDO2-lipid IVA + CMP (R05074, EC 2.4.99.13). Catalysed by 3-deoxy-D-manno-octulosonic-acid transferase: BSY239_2568, BSY239_2569.
9) KDO2-lipid IVA <=> Lauroyl-KDO2-lipid IV(A). Dodecanoyl-[acyl-carrier protein] + KDO2-lipid IVA <=> Lauroyl-KDO2-lipid IV(A) + Acyl-carrier protein (R05146, EC 2.3.1.241). Catalysed by Kdo2-lipid IVA lauroyltransferase/acyltransferase: BSY239_3118, BSY239_3119.
10) Lauroyl-KDO2-lipid IV(A) <=> KDO2-lipid A. Reaction R05075.

Methionine biosynthesis, aspartate => homoserine => methionine (module M00017, partly present):
1) L-Aspartate <=> 4-Phospho-L-aspartate. Reaction R00480 (BSY239_1239), as in step 1 of module M00016.
2) 4-Phospho-L-aspartate <=> L-Aspartate 4-semialdehyde. Reaction R02291 (asd), as in step 2 of module M00016.
3) L-Aspartate 4-semialdehyde <=> L-Homoserine. Reaction R01773 (BSY239_2050), as in step 3 of module M00018. Alternatively: Reaction R01775 (BSY239_2050), as in step 3 of module M00018.
4) L-Homoserine <=> O-Succinyl-L-homoserine. Succinyl-CoA + L-Homoserine <=> CoA + O-Succinyl-L-homoserine (R01777, EC 2.3.1.46). Catalysed by homoserine O-acetyltransferase/O-succinyltransferase: metX (BSY239_4140).
5) O-Succinyl-L-homoserine <=> L-Cystathionine. Reaction R03260.
6) From the product of step 3: L-Homoserine <=> O-Phospho-L-homoserine. Reaction R01771 (thrB), as in step 4 of module M00018.
7) O-Phospho-L-homoserine <=> L-Cystathionine. Reaction R13363.
8) L-Cystathionine <=> L-Homocysteine. L-Cystathionine + H2O <=> L-Homocysteine + Ammonia + Pyruvate (R01286, EC 4.4.1.13). Catalysed by cysteine-S-conjugate beta-lyase: BSY239_1895.
9) L-Homocysteine <=> L-Methionine. 5-Methyltetrahydrofolate + L-Homocysteine <=> Tetrahydrofolate + L-Methionine (R00946, EC 2.1.1.13). Catalysed by 5-methyltetrahydrofolate--homocysteine methyltransferase: BSY239_3824, metH (BSY239_3851). Alternatively: 5-Methyltetrahydropteroyltri-L-glutamate + L-Homocysteine <=> Tetrahydropteroyltri-L-glutamate + L-Methionine (R04405, EC 2.1.1.14). Catalysed by 5-methyltetrahydropteroyltriglutamate--homocysteine methyltransferase: BSY239_197.

Reductive citrate cycle (Arnon-Buchanan cycle) (module M00173, partly present):
1) Acetyl-CoA <=> Pyruvate. Reaction R01196 or R10866.
2) Pyruvate <=> Phosphoenolpyruvate. ATP + Pyruvate + H2O <=> AMP + Phosphoenolpyruvate + Orthophosphate (R00199, EC 2.7.9.2). Catalysed by pyruvate, water dikinase: ppsA (BSY239_2071).
3) Phosphoenolpyruvate <=> Oxaloacetate. Orthophosphate + Oxaloacetate <=> H2O + Phosphoenolpyruvate + CO2 (R00345, EC 4.1.1.31). Catalysed by phosphoenolpyruvate carboxylase: BSY239_703.
4) Oxaloacetate <=> (S)-Malate. Reaction R00342 (mdh), as in step 10 of module M00009.
5) (S)-Malate <=> Fumarate. Reaction R01082 (BSY239_1417, fumC), as in step 9 of module M00009.
6) Fumarate <=> Succinate. Reaction R02164 (sdhA, BSY239_2494, sdhC, sdhD), as in step 8 of module M00009.
7) Succinate <=> Succinyl-CoA. Reaction R00405 (sucD, sucC), as in step 7 of module M00009.
8) Succinyl-CoA <=> 2-Oxoglutarate. Reaction R01197.
9) 2-Oxoglutarate <=> Isocitrate. Reaction R00267 (icd, BSY239_1813), as in step 3 of module M00009.
10) Isocitrate <=> cis-Aconitate. Reaction R01900 (acnA, acnB), as in step 2 of module M00009.
11) cis-Aconitate <=> Citrate. Reaction R01325 (acnA, acnB), as in step 2 of module M00009.
12) Citrate <=> (3S)-Citryl-CoA. Reaction R01322.
13) (3S)-Citryl-CoA <=> Oxaloacetate + Acetyl-CoA. Reaction R00354.

Pimeloyl-ACP biosynthesis, BioC-BioH pathway, malonyl-ACP => pimeloyl-ACP (module M00572, partly present):
1) Malonyl-[acyl-carrier protein] <=> Malonyl-[acp] methyl ester. S-Adenosyl-L-methionine + Malonyl-[acyl-carrier protein] <=> S-Adenosyl-L-homocysteine + Malonyl-[acp] methyl ester (R09543, EC 2.1.1.197). Catalysed by malonyl-CoA O-methyltransferase: BSY239_475.
2) Malonyl-[acp] methyl ester <=> 3-Ketoglutaryl-[acp] methyl ester. Malonyl-[acp] methyl ester + Malonyl-[acyl-carrier protein] <=> 3-Ketoglutaryl-[acp] methyl ester + CO2 + Acyl-carrier protein (R10115, EC 2.3.1.179, 2.3.1.41). Catalysed by 3-oxoacyl-[acyl-carrier-protein] synthase I: BSY239_3779; 3-oxoacyl-[acyl-carrier-protein] synthase II: fabF, BSY239_3790.
3) 3-Ketoglutaryl-[acp] methyl ester <=> 3-Hydroxyglutaryl-[acp] methyl ester. 3-Ketoglutaryl-[acp] methyl ester + NADPH + H+ <=> 3-Hydroxyglutaryl-[acp] methyl ester + NADP+ (R10116, EC 1.1.1.100). Catalysed by 3-oxoacyl-[acyl-carrier protein] reductase: fabG, BSY239_2631, BSY239_2786, BSY239_3361, BSY239_3776, BSY239_546.
4) 3-Hydroxyglutaryl-[acp] methyl ester <=> Enoylglutaryl-[acp] methyl ester. 3-Hydroxyglutaryl-[acp] methyl ester <=> Enoylglutaryl-[acp] methyl ester + H2O (R10117, EC 4.2.1.59). Catalysed by 3-hydroxyacyl-[acyl-carrier-protein] dehydratase: fabZ, BSY239_3786.
5) Enoylglutaryl-[acp] methyl ester <=> Glutaryl-[acp] methyl ester. Enoylglutaryl-[acp] methyl ester + NADPH + H+ <=> Glutaryl-[acp] methyl ester + NADP+ (R10118, EC 1.3.1.10). Catalysed by enoyl-[acyl-carrier protein] reductase I: BSY239_1760.
6) Glutaryl-[acp] methyl ester <=> 3-Ketopimeloyl-[acp] methyl ester. Glutaryl-[acp] methyl ester + Malonyl-[acyl-carrier protein] <=> 3-Ketopimeloyl-[acp] methyl ester + CO2 + Acyl-carrier protein (R10119, EC 2.3.1.179, 2.3.1.41). Catalysed by 3-oxoacyl-[acyl-carrier-protein] synthase I: BSY239_3779; 3-oxoacyl-[acyl-carrier-protein] synthase II: fabF, BSY239_3790.
7) 3-Ketopimeloyl-[acp] methyl ester <=> 3-Hydroxypimeloyl-[acp] methyl ester. 3-Ketopimeloyl-[acp] methyl ester + NADPH + H+ <=> 3-Hydroxypimeloyl-[acp] methyl ester + NADP+ (R10120, EC 1.1.1.100). Catalysed by 3-oxoacyl-[acyl-carrier protein] reductase: fabG, BSY239_2631, BSY239_2786, BSY239_3361, BSY239_3776, BSY239_546.
8) 3-Hydroxypimeloyl-[acp] methyl ester <=> Enoylpimeloyl-[acp] methyl ester. 3-Hydroxypimeloyl-[acp] methyl ester <=> Enoylpimeloyl-[acp] methyl ester + H2O (R10121, EC 4.2.1.59). Catalysed by 3-hydroxyacyl-[acyl-carrier-protein] dehydratase: fabZ, BSY239_3786.
9) Enoylpimeloyl-[acp] methyl ester <=> Pimeloyl-[acyl-carrier protein] methyl ester. Enoylpimeloyl-[acp] methyl ester + NADPH + H+ <=> Pimeloyl-[acyl-carrier protein] methyl ester + NADP+ (R10122, EC 1.3.1.10). Catalysed by enoyl-[acyl-carrier protein] reductase I: BSY239_1760.
10) Pimeloyl-[acyl-carrier protein] methyl ester <=> Pimeloyl-[acyl-carrier protein]. Reaction R09725.

C5 isoprenoid biosynthesis, non-mevalonate pathway (module M00096, partly present):
1) D-Glyceraldehyde 3-phosphate + Pyruvate <=> 1-Deoxy-D-xylulose 5-phosphate. Pyruvate + D-Glyceraldehyde 3-phosphate <=> 1-Deoxy-D-xylulose 5-phosphate + CO2 (R05636, EC 2.2.1.7). Catalysed by 1-deoxy-D-xylulose-5-phosphate synthase: dxs (BSY239_895).
2) 1-Deoxy-D-xylulose 5-phosphate <=> 2-C-Methyl-D-erythritol 4-phosphate. 2-C-Methyl-D-erythritol 4-phosphate + NADP+ <=> 1-Deoxy-D-xylulose 5-phosphate + NADPH + H+ (R05688, EC 1.1.1.267). Catalysed by 1-deoxy-D-xylulose-5-phosphate reductoisomerase: dxr (BSY239_1948).
3) 2-C-Methyl-D-erythritol 4-phosphate <=> 4-(Cytidine 5'-diphospho)-2-C-methyl-D-erythritol. 2-C-Methyl-D-erythritol 4-phosphate + CTP <=> 4-(Cytidine 5'-diphospho)-2-C-methyl-D-erythritol + Diphosphate (R05633, EC 2.7.7.60). Catalysed by 2-C-methyl-D-erythritol 4-phosphate cytidylyltransferase: ispD (BSY239_1974).
4) 4-(Cytidine 5'-diphospho)-2-C-methyl-D-erythritol <=> 2-Phospho-4-(cytidine 5'-diphospho)-2-C-methyl-D-erythritol. 4-(Cytidine 5'-diphospho)-2-C-methyl-D-erythritol + ATP <=> 2-Phospho-4-(cytidine 5'-diphospho)-2-C-methyl-D-erythritol + ADP (R05634, EC 2.7.1.148). Catalysed by 4-diphosphocytidyl-2-C-methyl-D-erythritol kinase: ispE (BSY239_2955).
5) 2-Phospho-4-(cytidine 5'-diphospho)-2-C-methyl-D-erythritol <=> 2-C-Methyl-D-erythritol 2,4-cyclodiphosphate. 2-Phospho-4-(cytidine 5'-diphospho)-2-C-methyl-D-erythritol <=> 2-C-Methyl-D-erythritol 2,4-cyclodiphosphate + CMP (R05637, EC 4.6.1.12). Catalysed by 2-C-methyl-D-erythritol 2,4-cyclodiphosphate synthase: ispF (BSY239_1973).
6) 2-C-Methyl-D-erythritol 2,4-cyclodiphosphate <=> 1-Hydroxy-2-methyl-2-butenyl 4-diphosphate. 2-C-Methyl-D-erythritol 2,4-cyclodiphosphate + 2 Reduced ferredoxin <=> 1-Hydroxy-2-methyl-2-butenyl 4-diphosphate + H2O + 2 Oxidized ferredoxin (R08689, EC 1.17.7.1). Catalysed by (E)-4-hydroxy-3-methylbut-2-enyl-diphosphate synthase: ispG (BSY239_1908). Alternatively: 1-Hydroxy-2-methyl-2-butenyl 4-diphosphate + H2O + Oxidized flavodoxin <=> 2-C-Methyl-D-erythritol 2,4-cyclodiphosphate + Reduced flavodoxin (R10859, EC 1.17.7.3). Catalysed by (E)-4-hydroxy-3-methylbut-2-enyl-diphosphate synthase: ispG.
